Pathway: Methane metabolism - Escherichia coli O17:K52:H18 UMN026 (ExPEC)
KEGG pathway eum00680
Organism: Escherichia coli O17:K52:H18 UMN026 (ExPEC) (Prokaryotes > Bacteria > Enterobacteria > Escherichia)
The steps and any description are KEGG's general ones. This genome's genes are matched to them by orthology.
Class: Metabolism > Energy metabolism

Methane is metabolized principally by methanotrophs and methanogens in the global carbon cycle. Methanotrophs consume methane as the only source of carbon, while methanogens produce methane as a metabolic byproduct. Methylotrophs, which are microorganisms that can obtain energy for growth by oxidizing one-carbon compounds, such as methanol and methane, are situated between methanotrophs and methanogens. Methanogens can obtain energy for growth by converting a limited number of substrates to methane under anaerobic conditions. Three types of methanogenic pathways are known: CO2 to methane, methanol to methane, and acetate to methane. Methanogens use 2-mercaptoethanesulfonate (CoM; coenzyme M) as the terminal methyl carrier in methanogenesis and have four enzymes for CoM biosynthesis. Coenzyme B-Coenzyme M heterodisulfide reductase (Hdr), requiring for the final reaction steps of methanogenic pathway, is divided into two types: cytoplasmic HdrABC in most methanogens and membrane-bound HdrED in Methanosarcina species. In methanotrophs and methyltrophs methane is oxidized to form formaldehyde, which is at the diverging point for further oxidation to CO2 for energy source and assimilation for biosynthesis. There are three pathways that convert formaldehyde to C2 or C3 compounds: serine pathway, ribulose monophosphate pathway, and xylulose monophosphate pathway. The first two pathways are found in prokaryotes and the third is found in yeast. As a special case of methylotrophs, various amines can be used as carbon sources in trimethylamine metabolism.

Formaldehyde assimilation, ribulose monophosphate pathway (module M00345, complete in this genome):
1) D-Ribulose 5-phosphate + Formaldehyde <=> D-arabino-Hex-3-ulose 6-phosphate (R05338, EC 4.1.2.43). Catalysed by 3-hexulose-6-phosphate synthase: ECUMN_2963.
2) D-arabino-Hex-3-ulose 6-phosphate <=> D-Fructose 6-phosphate (R05339, EC 5.3.1.27). Catalysed by 6-phospho-3-hexuloisomerase: ECUMN_2964.
3) D-Fructose 6-phosphate => D-Fructose 1,6-bisphosphate. ATP + D-Fructose 6-phosphate <=> ADP + D-Fructose 1,6-bisphosphate (R00756, EC 2.7.1.11). Catalysed by 6-phosphofructokinase 1: pfkA (ECUMN_4444); 6-phosphofructokinase 2: pfkB (ECUMN_2012).
4) D-Fructose 1,6-bisphosphate <=> D-Glyceraldehyde 3-phosphate. D-Fructose 1,6-bisphosphate <=> Glycerone phosphate + D-Glyceraldehyde 3-phosphate (R01068, EC 4.1.2.13). Catalysed by fructose-bisphosphate aldolase, class II: fbaA (ECUMN_3270); fructose-bisphosphate aldolase, class I: fbaB (ECUMN_2429).

Serine biosynthesis, glycerate-3P => serine (module M00020, complete in this genome):
1) 3-Phospho-D-glycerate => 3-Phosphonooxypyruvate. 3-Phospho-D-glycerate + NAD+ <=> 3-Phosphonooxypyruvate + NADH + H+ (R01513, EC 1.1.1.95). Catalysed by D-3-phosphoglycerate dehydrogenase / 2-oxoglutarate reductase: serA (ECUMN_3254).
2) 3-Phosphonooxypyruvate => O-Phospho-L-serine. O-Phospho-L-serine + 2-Oxoglutarate <=> 3-Phosphonooxypyruvate + L-Glutamate (R04173, EC 2.6.1.52). Catalysed by phosphoserine aminotransferase: serC (ECUMN_1100).
3) O-Phospho-L-serine => L-Serine. O-Phospho-L-serine + H2O <=> L-Serine + Orthophosphate (R00582, EC 3.1.3.3). Catalysed by phosphoserine phosphatase: serB (ECUMN_5012).

Further reactions:
- Glycine => L-Serine. 5,10-Methylenetetrahydrofolate + Glycine + H2O <=> Tetrahydrofolate + L-Serine (R00945, EC 2.1.2.1). Catalysed by glycine hydroxymethyltransferase: glyA (ECUMN_2871).
- 2-Phospho-D-glycerate <=> Phosphoenolpyruvate. 2-Phospho-D-glycerate <=> Phosphoenolpyruvate + H2O (R00658, EC 4.2.1.11). Catalysed by enolase 1/2/3: eno (ECUMN_3110).
- Phosphoenolpyruvate => Oxaloacetate. Orthophosphate + Oxaloacetate <=> H2O + Phosphoenolpyruvate + CO2 (R00345, EC 4.1.1.31). Catalysed by phosphoenolpyruvate carboxylase: ppc (ECUMN_4487).
- Oxaloacetate => (S)-Malate. (S)-Malate + NAD+ <=> Oxaloacetate + NADH + H+ (R00342, EC 1.1.1.37). Catalysed by malate dehydrogenase: mdh (ECUMN_3710).
- Acetate <=> Acetyl phosphate. ATP + Acetate <=> ADP + Acetyl phosphate (R00315, EC 2.7.2.1). Catalysed by acetate kinase: ackA (ECUMN_2635).
- Acetyl phosphate <=> Acetyl-CoA. Acetyl-CoA + Orthophosphate <=> CoA + Acetyl phosphate (R00230, EC 2.3.1.8). Catalysed by phosphate acetyltransferase: pta (ECUMN_2636).
- Acetate <=> Acetyl-CoA. ATP + Acetate + CoA <=> AMP + Diphosphate + Acetyl-CoA (R00235, EC 6.2.1.1). Catalysed by acetyl-CoA synthetase: acs (ECUMN_4605).
- (2R)-3-Sulfolactate => 3-Sulfopyruvate. (2R)-3-Sulfolactate + NAD+ <=> 3-Sulfopyruvate + NADH + H+ (R07136, EC 1.1.1.37). Catalysed by malate dehydrogenase: mdh.
- D-Fructose 1,6-bisphosphate => D-Fructose 6-phosphate. D-Fructose 1,6-bisphosphate + H2O <=> D-Fructose 6-phosphate + Orthophosphate (R00762, EC 3.1.3.11). Catalysed by fructose-1,6-bisphosphatase II: yggF (ECUMN_3280), glpX (ECUMN_4453); fructose-1,6-bisphosphatase I: fbp (ECUMN_4765).
- L-Serine => 5,10-Methylenetetrahydromethanopterin. L-Serine + 5,6,7,8-Tetrahydromethanopterin <=> 5,10-Methylenetetrahydromethanopterin + Glycine + H2O (R09099, EC 2.1.2.1). Catalysed by glycine hydroxymethyltransferase: glyA.
- 2-Phospho-D-glycerate <=> 3-Phospho-D-glycerate (R01518, EC 5.4.2.11, 5.4.2.12). Catalysed by 2,3-bisphosphoglycerate-dependent phosphoglycerate mutase: gpmA (ECUMN_0839); 2,3-bisphosphoglycerate-independent phosphoglycerate mutase: gpmI (ECUMN_4129); 2,3-bisphosphoglycerate-dependent phosphoglycerate mutase: ytjC (ECUMN_5026).
- Formate => CO2. Formate + NAD+ <=> H+ + CO2 + NADH (R00519, EC 1.17.1.9). Catalysed by formate dehydrogenase major subunit: fdoG (ECUMN_4424); formate dehydrogenase iron-sulfur subunit: fdoH (ECUMN_4423); formate dehydrogenase subunit gamma: fdoI (ECUMN_4422).
- CO2 => Formate. CO2 + Hydrogen <=> Formate (R12754, EC 1.17.98.5). Catalysed by formate dehydrogenase (hydrogenase) / hydrogen-dependent carbon dioxide reductase: fdhF (ECUMN_4615).
- Pyruvate => Phosphoenolpyruvate. ATP + Pyruvate + H2O <=> AMP + Phosphoenolpyruvate + Orthophosphate (R00199, EC 2.7.9.2). Catalysed by pyruvate, water dikinase: pps (ECUMN_1992).
- S-(Hydroxymethyl)glutathione => S-Formylglutathione. S-(Hydroxymethyl)glutathione + NAD+ <=> S-Formylglutathione + NADH + H+ (R06983, EC 1.1.1.284). Catalysed by S-(hydroxymethyl)glutathione dehydrogenase / alcohol dehydrogenase: frmA (ECUMN_0399).
- S-Formylglutathione => Formate. S-Formylglutathione + H2O <=> Formate + Glutathione (R00527, EC 3.1.2.12). Catalysed by S-formylglutathione hydrolase: frmB (ECUMN_0398), frmC (ECUMN_2489).
- Trimethylamine N-oxide => Trimethylamine. Trimethylamine + 2 Ferricytochrome c + H2O <=> Trimethylamine N-oxide + 2 Ferrocytochrome c + 2 H+ (R02560, EC 1.7.2.3). Catalysed by trimethylamine-N-oxide reductase (cytochrome c): torA (ECUMN_1179); trimethylamine-N-oxide reductase (cytochrome c): torZ (ECUMN_2170).

Other genes on the map:
- torC (ECUMN_1178): trimethylamine N-oxide (TMAO) reductase I, cytochrome c-type subunit [K03532]
- torD (ECUMN_1180): chaperone involved in maturation of TorA subunit of trimethylamine N-oxide reductase system I [K03533]
- torY (ECUMN_2171): TMAO reductase III (TorYZ), cytochrome c-type subunit [K07821]

Compounds on the reference map, across all species:
CO2; Pyruvate; Acetyl-CoA; Acetate; Oxaloacetate; Glycine; Glyoxylate; Formate; L-Serine; Formaldehyde; Phosphoenolpyruvate; L-Tyrosine; D-Fructose 6-phosphate; Tetrahydrofolate; Glycerone phosphate; D-Glyceraldehyde 3-phosphate; Methanol; 5,10-Methylenetetrahydrofolate; (S)-Malate; Hydroxypyruvate; Glycerone; 3-Phospho-D-glycerate; D-Ribulose 5-phosphate; Methylamine; Acetyl phosphate; D-Xylulose 5-phosphate; CO; D-Glycerate; 2-Oxoadipate; D-Fructose 1,6-bisphosphate; Tyramine; Dimethylamine; Trimethylamine; Sulfoacetaldehyde; 2-Phospho-D-glycerate; Methanofuran; Coenzyme F420; Formylmethanofuran; O-Phospho-L-serine; S-Formylglutathione; N-Methyl-L-glutamate; Reduced coenzyme F420; Trimethylamine N-oxide; 5,6,7,8-Tetrahydromethanopterin; 5-Formyl-5,6,7,8-tetrahydromethanopterin; Methane; 3-Phosphonooxypyruvate; Coenzyme M; 2-(Methylthio)ethanesulfonate; 5,10-Methenyltetrahydromethanopterin; L-Malyl-CoA; 5,10-Methylenetetrahydromethanopterin; 5-Methyl-5,6,7,8-tetrahydromethanopterin; Coenzyme B; 5-Amino-6-(1-D-ribitylamino)uracil; Coenzyme M 7-mercaptoheptanoylthreonine-phosphate heterodisulfide; 3-Sulfopyruvate; D-arabino-Hex-3-ulose 6-phosphate; (2R)-O-Phospho-3-sulfolactate; (2R)-3-Sulfolactate; S-(Hydroxymethyl)glutathione; (R)-(Homo)2-citrate; 2-Oxopimelate; 2-Oxosuberate; 7-Oxoheptanoic acid; 7-Mercaptoheptanoic acid; 7-Mercaptoheptanoylthreonine; (-)-threo-Iso(homo)2-citrate; (R)-(Homo)3-citrate; (-)-threo-Iso(homo)3-citrate; 5-Methyl-H4SPT; Tetrahydrosarcinapterin; Coenzyme F420-3; Coenzyme F420-1; Coenzyme F420-0; 7,8-Didemethyl-8-hydroxy-5-deazariboflavin; (2S)-Lactyl-2-diphospho-5'-guanosine; (2S)-2-Phospholactate; cis-(Homo)2-aconitate; cis-(Homo)3-aconitate; gamma-Glutamyltyramine; (5-Formylfuran-3-yl)methyl phosphate; [5-(Aminomethyl)furan-3-yl]methyl phosphate; [5-(Aminomethyl)furan-3-yl]methyl diphosphate; (4-{4-[2-(gamma-L-Glutamylamino)ethyl]phenoxymethyl}furan-2-yl)methanamine; 5-Amino-5-(4-hydroxybenzyl)-6-(D-ribitylimino)-5,6-dihydrouracil; Dehydro coenzyme F420-0; Enolpyruvoyl-2-diphospho-5'-guanosine

Modules complete in this genome:
- Serine biosynthesis, glycerate-3P => serine (M00020)
- Formaldehyde assimilation, ribulose monophosphate pathway (M00345)

Related pathways:
- Glycolysis / Gluconeogenesis; Pentose phosphate pathway; Glycine, serine and threonine metabolism; Lysine biosynthesis; Glyoxylate and dicarboxylate metabolism; Other carbon fixation pathways; Riboflavin metabolism; Folate biosynthesis; Nitrogen metabolism; Sulfur metabolism
